Atrazine degradation in Liquorilactobacillus nagelii DSM 13675
Subsystem of Lactobacillus nagelii DSM 13675 (Tjmoutinho/Lactobacillus), a genome-scale metabolic model of Liquorilactobacillus nagelii DSM 13675. It holds 4 reactions and 2 genes.
The model file names no subsystems; reactions are grouped by the subsystem or pathway that their identifiers have in BiGG, VMH, KEGG or MetaCyc, so a group may be only a fragment of its pathway.

reaction | equation | compartment | EC | gene rule | PMID
rxn04779_c: rxn04779 | H2O + H+ + Cyromazine <-> NH3 + N-Cyclopropylammeline | cytosol | 3.5.4.- | 1122150_._3_._peg_._1362 | -
rxn04780_c: rxn04780 | H2O + H+ + N-Cyclopropylammeline <-> NH3 + N-Cyclopropylammelide | cytosol | 3.5.4.- | 1122150_._3_._peg_._1362 | -
rxn04781_c: rxn04781 | H2O + H+ + N-Cyclopropylammelide <-> Cyanuric acid + Cyclopropylamine | cytosol | 3.5.4.- | 1122150_._3_._peg_._1362 | -
rxn03849_c: biuret amidohydrolase | H2O + Biuret <-> NH3 + Allophanate | cytosol | 3.5.1.84 | 1122150_._3_._peg_._1349 | -

Genes: 1122150_._3_._peg_._1362, 1122150_._3_._peg_._1349